A KEGG organism pathway
Organism: Psychrobacter sp. PRwf-1 (Prokaryotes > Bacteria > other Gammaproteobacteria > Psychrobacter)
The steps and any description are KEGG's general ones. This genome's genes are matched to them by orthology.

[Reaction sequence 1]
1) Acetyl-CoA + Oxaloacetate <=> Citrate. Citrate + CoA <=> Acetyl-CoA + H2O + Oxaloacetate (R00351, EC 2.3.3.1, 2.3.3.5). Catalysed by citrate synthase: PsycPRwf_0260; 2-methylcitrate synthase: PsycPRwf_1198.
2) Citrate <=> Isocitrate. Citrate <=> cis-Aconitate + H2O (R01325, EC 4.2.1.3). Catalysed by aconitate hydratase: PsycPRwf_0064; aconitate hydratase 2 / 2-methylisocitrate dehydratase: PsycPRwf_0901. Then: Isocitrate <=> cis-Aconitate + H2O (R01900, EC 4.2.1.3). Catalysed by aconitate hydratase: PsycPRwf_0064; aconitate hydratase 2 / 2-methylisocitrate dehydratase: PsycPRwf_0901. Alternatively: Citrate <=> Isocitrate (R01324, EC 4.2.1.3). Catalysed by aconitate hydratase: PsycPRwf_0064; aconitate hydratase 2 / 2-methylisocitrate dehydratase: PsycPRwf_0901.
3) Isocitrate => 2-Oxoglutarate. Isocitrate + NADP+ <=> Oxalosuccinate + NADPH + H+ (R01899, EC 1.1.1.42). Catalysed by isocitrate dehydrogenase: PsycPRwf_2086, PsycPRwf_2087. Then: Oxalosuccinate <=> 2-Oxoglutarate + CO2 (R00268, EC 1.1.1.42). Catalysed by isocitrate dehydrogenase: PsycPRwf_2086, PsycPRwf_2087. Alternatively: Isocitrate + NADP+ <=> 2-Oxoglutarate + CO2 + NADPH + H+ (R00267, EC 1.1.1.42). Catalysed by isocitrate dehydrogenase: PsycPRwf_2086, PsycPRwf_2087.
4) 2-Oxoglutarate + Enzyme N6-(lipoyl)lysine => [Dihydrolipoyllysine-residue succinyltransferase] S-succinyldihydrolipoyllysine. 2-Oxoglutarate + Thiamin diphosphate <=> 3-Carboxy-1-hydroxypropyl-ThPP + CO2 (R00621, EC 1.2.4.2). Catalysed by 2-oxoglutarate dehydrogenase E1 component: PsycPRwf_0266. Then: 3-Carboxy-1-hydroxypropyl-ThPP + Enzyme N6-(lipoyl)lysine <=> [Dihydrolipoyllysine-residue succinyltransferase] S-succinyldihydrolipoyllysine + Thiamin diphosphate (R03316, EC 1.2.4.2). Catalysed by 2-oxoglutarate dehydrogenase E1 component: PsycPRwf_0266. Alternatively: 2-Oxoglutarate + Enzyme N6-(lipoyl)lysine <=> [Dihydrolipoyllysine-residue succinyltransferase] S-succinyldihydrolipoyllysine + CO2 (R01700, EC 1.2.4.2). Catalysed by 2-oxoglutarate dehydrogenase E1 component: PsycPRwf_0266.
5) [Dihydrolipoyllysine-residue succinyltransferase] S-succinyldihydrolipoyllysine <=> Succinyl-CoA + Enzyme N6-(dihydrolipoyl)lysine. Succinyl-CoA + Enzyme N6-(dihydrolipoyl)lysine <=> CoA + [Dihydrolipoyllysine-residue succinyltransferase] S-succinyldihydrolipoyllysine (R02570, EC 2.3.1.61). Catalysed by 2-oxoglutarate dehydrogenase E2 component (dihydrolipoamide succinyltransferase): PsycPRwf_0267.
6) Enzyme N6-(dihydrolipoyl)lysine <=> Enzyme N6-(lipoyl)lysine. Enzyme N6-(dihydrolipoyl)lysine + NAD+ <=> Enzyme N6-(lipoyl)lysine + NADH + H+ (R07618, EC 1.8.1.4). Catalysed by dihydrolipoyl dehydrogenase: PsycPRwf_0268, PsycPRwf_1769.
7) Succinyl-CoA <=> Succinate. ATP + Succinate + CoA <=> ADP + Orthophosphate + Succinyl-CoA (R00405, EC 6.2.1.5). Catalysed by succinyl-CoA synthetase alpha subunit: PsycPRwf_0270; succinyl-CoA synthetase beta subunit: PsycPRwf_0269.
8) Succinate <=> Fumarate. Quinone + Succinate <=> Hydroquinone + Fumarate (R02164, EC 1.3.5.1). Catalysed by succinate dehydrogenase flavoprotein subunit: PsycPRwf_0263; succinate dehydrogenase iron-sulfur subunit: PsycPRwf_0264; succinate dehydrogenase cytochrome b subunit: PsycPRwf_0261; succinate dehydrogenase membrane anchor subunit: PsycPRwf_0262.
9) Fumarate <=> (S)-Malate. (S)-Malate <=> Fumarate + H2O (R01082, EC 4.2.1.2). Catalysed by fumarate hydratase, class II: PsycPRwf_1975.
10) (S)-Malate <=> Oxaloacetate. (S)-Malate + NAD+ <=> Oxaloacetate + NADH + H+ (R00342, EC 1.1.1.37). Catalysed by malate dehydrogenase: PsycPRwf_1873.

[Reaction sequence 2]
1) Pyruvate + Thiamin diphosphate => 2-(alpha-Hydroxyethyl)thiamine diphosphate. Pyruvate + Thiamin diphosphate <=> 2-(alpha-Hydroxyethyl)thiamine diphosphate + CO2 (R00014, EC 1.2.4.1). Catalysed by pyruvate dehydrogenase E1 component: PsycPRwf_1404.
2) 2-(alpha-Hydroxyethyl)thiamine diphosphate + Enzyme N6-(lipoyl)lysine <=> [Dihydrolipoyllysine-residue acetyltransferase] S-acetyldihydrolipoyllysine + Thiamin diphosphate (R03270, EC 1.2.4.1). Catalysed by pyruvate dehydrogenase E1 component: PsycPRwf_1404.
3) [Dihydrolipoyllysine-residue acetyltransferase] S-acetyldihydrolipoyllysine <=> Acetyl-CoA + Enzyme N6-(dihydrolipoyl)lysine. Acetyl-CoA + Enzyme N6-(dihydrolipoyl)lysine <=> CoA + [Dihydrolipoyllysine-residue acetyltransferase] S-acetyldihydrolipoyllysine (R02569, EC 2.3.1.12). Catalysed by pyruvate dehydrogenase E2 component (dihydrolipoyllysine-residue acetyltransferase): PsycPRwf_1403.
Alternative to steps 1-3: Pyruvate => Acetyl-CoA. Pyruvate + CoA + NAD+ <=> Acetyl-CoA + CO2 + NADH + H+ (R00209, EC 1.2.1.104). Catalysed by pyruvate dehydrogenase E1 component: PsycPRwf_1404; dihydrolipoyl dehydrogenase: PsycPRwf_0268, PsycPRwf_1769; pyruvate dehydrogenase E2 component (dihydrolipoyllysine-residue acetyltransferase): PsycPRwf_1403.
4) Enzyme N6-(dihydrolipoyl)lysine <=> Enzyme N6-(lipoyl)lysine. Reaction R07618 (PsycPRwf_0268, PsycPRwf_1769), as in step 6 of reaction sequence 1.

This pathway is Citrate cycle (TCA cycle) - Psychrobacter sp. PRwf-1.
KEGG pathway prw00020
Class: Metabolism > Carbohydrate metabolism

[Modules complete in this genome]
Citrate cycle, first carbon oxidation, oxaloacetate => 2-oxoglutarate (M00010)
Citrate cycle, second carbon oxidation, 2-oxoglutarate => oxaloacetate (M00011)
Citrate cycle (TCA cycle, Krebs cycle) (M00009)
Pyruvate oxidation, pyruvate => acetyl-CoA (M00307)
Methylcitrate cycle (M00982)
